# Biosynthesis of secondary metabolites - Caldimonas brevitalea (part 1 of 3)
KEGG pathway pbh01110
Organism: Caldimonas brevitalea (Prokaryotes > Bacteria > Betaproteobacteria > Caldimonas)
The steps and any description are KEGG's general ones. This genome's genes are matched to them by orthology.
Class: Pathway map

## Valine/isoleucine biosynthesis, pyruvate => valine / 2-oxobutanoate => isoleucine (module M00019, complete in this genome)
(1) Pyruvate <=> (S)-2-Acetolactate. (S)-2-Acetolactate + CO2 <=> 2 Pyruvate (R00226, EC 2.2.1.6). Catalysed by acetolactate synthase I/II/III large subunit: AAW51_1803, AAW51_2405, AAW51_2854; acetolactate synthase I/III small subunit: AAW51_1804.
(2) (S)-2-Acetolactate <=> 3-Hydroxy-3-methyl-2-oxobutanoic acid (R05071, EC 1.1.1.86). Catalysed by ketol-acid reductoisomerase: ilvC (AAW51_1805).
(3) 3-Hydroxy-3-methyl-2-oxobutanoic acid <=> (R)-2,3-Dihydroxy-3-methylbutanoate. (R)-2,3-Dihydroxy-3-methylbutanoate + NADP+ <=> 3-Hydroxy-3-methyl-2-oxobutanoic acid + NADPH + H+ (R04440, EC 1.1.1.86). Catalysed by ketol-acid reductoisomerase: ilvC.
Alternative to steps 2-3: (S)-2-Acetolactate => (R)-2,3-Dihydroxy-3-methylbutanoate. (R)-2,3-Dihydroxy-3-methylbutanoate + NADP+ <=> (S)-2-Acetolactate + NADPH + H+ (R04439, EC 1.1.1.86). Catalysed by ketol-acid reductoisomerase: ilvC.
(4) (R)-2,3-Dihydroxy-3-methylbutanoate <=> 3-Methyl-2-oxobutanoic acid. (R)-2,3-Dihydroxy-3-methylbutanoate <=> 3-Methyl-2-oxobutanoic acid + H2O (R04441, EC 4.2.1.9). Catalysed by dihydroxy-acid dehydratase: ilvD (AAW51_1720).
(5) 3-Methyl-2-oxobutanoic acid <=> L-Valine. L-Valine + 2-Oxoglutarate <=> 3-Methyl-2-oxobutanoic acid + L-Glutamate (R01214, EC 2.6.1.42). Catalysed by branched-chain amino acid aminotransferase: AAW51_5331, AAW51_5363.
(6) New starting compound: 2-Oxobutanoate <=> (S)-2-Aceto-2-hydroxybutanoate. Pyruvate + 2-Oxobutanoate <=> (S)-2-Aceto-2-hydroxybutanoate + CO2 (R08648, EC 2.2.1.6). Catalysed by acetolactate synthase I/II/III large subunit: AAW51_1803, AAW51_2405, AAW51_2854; acetolactate synthase I/III small subunit: AAW51_1804.
(7) (S)-2-Aceto-2-hydroxybutanoate <=> (R)-3-Hydroxy-3-methyl-2-oxopentanoate (R05069, EC 1.1.1.86). Catalysed by ketol-acid reductoisomerase: ilvC.
(8) (R)-3-Hydroxy-3-methyl-2-oxopentanoate <=> (R)-2,3-Dihydroxy-3-methylpentanoate. (R)-2,3-Dihydroxy-3-methylpentanoate + NADP+ <=> (R)-3-Hydroxy-3-methyl-2-oxopentanoate + NADPH + H+ (R05068, EC 1.1.1.86). Catalysed by ketol-acid reductoisomerase: ilvC.
(9) (R)-2,3-Dihydroxy-3-methylpentanoate <=> (S)-3-Methyl-2-oxopentanoic acid. (R)-2,3-Dihydroxy-3-methylpentanoate <=> (S)-3-Methyl-2-oxopentanoic acid + H2O (R05070, EC 4.2.1.9). Catalysed by dihydroxy-acid dehydratase: ilvD.
(10) (S)-3-Methyl-2-oxopentanoic acid <=> L-Isoleucine. L-Isoleucine + 2-Oxoglutarate <=> (S)-3-Methyl-2-oxopentanoic acid + L-Glutamate (R02199, EC 2.6.1.42). Catalysed by branched-chain amino acid aminotransferase: AAW51_5331, AAW51_5363.

## Heme biosynthesis, plants and bacteria, glutamate => heme (module M00121, complete in this genome)
(1) L-Glutamate <=> L-Glutamyl-tRNA(Glu). tRNA(Glu) + L-Glutamate + ATP <=> L-Glutamyl-tRNA(Glu) + Diphosphate + AMP (R05578, EC 6.1.1.17). Catalysed by glutamyl-tRNA synthetase: AAW51_1599.
(2) L-Glutamyl-tRNA(Glu) <=> (S)-4-Amino-5-oxopentanoate. L-Glutamyl-tRNA(Glu) + NADPH + H+ <=> (S)-4-Amino-5-oxopentanoate + tRNA(Glu) + NADP+ (R04109, EC 1.2.1.70). Catalysed by glutamyl-tRNA reductase: hemA (AAW51_4595).
(3) (S)-4-Amino-5-oxopentanoate <=> 5-Aminolevulinate. 5-Aminolevulinate <=> (S)-4-Amino-5-oxopentanoate (R02272, EC 5.4.3.8). Catalysed by glutamate-1-semialdehyde 2,1-aminomutase: hemL (AAW51_1071).
(4) 5-Aminolevulinate <=> Porphobilinogen. 2 5-Aminolevulinate <=> Porphobilinogen + 2 H2O (R00036, EC 4.2.1.24). Catalysed by porphobilinogen synthase: hemB (AAW51_0918).
(5) Porphobilinogen <=> Hydroxymethylbilane. 4 Porphobilinogen + H2O <=> Hydroxymethylbilane + 4 Ammonia (R00084, EC 2.5.1.61). Catalysed by hydroxymethylbilane synthase: hemC (AAW51_4415).
(6) Hydroxymethylbilane <=> Uroporphyrinogen III. Hydroxymethylbilane <=> Uroporphyrinogen III + H2O (R03165, EC 4.2.1.75). Catalysed by uroporphyrinogen-III synthase: hemD (AAW51_4414).
(7) Uroporphyrinogen III <=> Coproporphyrinogen III. Uroporphyrinogen III <=> Coproporphyrinogen III + 4 CO2 (R03197, EC 4.1.1.37). Catalysed by uroporphyrinogen decarboxylase: hemE (AAW51_5008).
(8) Coproporphyrinogen III <=> Protoporphyrinogen IX. Coproporphyrinogen III + Oxygen <=> Protoporphyrinogen IX + 2 CO2 + 2 H2O (R03220, EC 1.3.3.3). Catalysed by coproporphyrinogen III oxidase: AAW51_1557. Alternatively: Coproporphyrinogen III + 2 S-Adenosyl-L-methionine <=> Protoporphyrinogen IX + 2 CO2 + 2 L-Methionine + 2 5'-Deoxyadenosine (R06895, EC 1.3.98.3). Catalysed by oxygen-independent coproporphyrinogen III oxidase: hemN (AAW51_1966).
(9) Protoporphyrinogen IX => Protoporphyrin. Protoporphyrinogen IX + 3 Acceptor <=> Protoporphyrin + 3 Reduced acceptor (R12605, EC 1.3.99.-). Catalysed by protoporphyrinogen IX oxidase: AAW51_0917.
(10) Protoporphyrin <=> Heme. Protoporphyrin + Fe2+ <=> Heme + 2 H+ (R00310, EC 4.98.1.1). Catalysed by protoporphyrin/coproporphyrin ferrochelatase: hemH (AAW51_1936).

## Riboflavin biosynthesis, plants and bacteria, GTP => riboflavin/FMN/FAD (module M00125, complete in this genome)
(1) GTP <=> 2,5-Diamino-6-(5-phospho-D-ribosylamino)pyrimidin-4(3H)-one. GTP + 4 H2O <=> Formate + 2,5-Diamino-6-(5-phospho-D-ribosylamino)pyrimidin-4(3H)-one + 2 Orthophosphate (R00425, EC 3.5.4.25). Catalysed by 3,4-dihydroxy 2-butanone 4-phosphate synthase / GTP cyclohydrolase II: ribBA (AAW51_1440).
(2) 2,5-Diamino-6-(5-phospho-D-ribosylamino)pyrimidin-4(3H)-one <=> 5-Amino-6-(5'-phosphoribosylamino)uracil. 2,5-Diamino-6-(5-phospho-D-ribosylamino)pyrimidin-4(3H)-one + H2O <=> 5-Amino-6-(5'-phosphoribosylamino)uracil + Ammonia (R03459, EC 3.5.4.26). Catalysed by diaminohydroxyphosphoribosylaminopyrimidine deaminase / 5-amino-6-(5-phosphoribosylamino)uracil reductase: ribD (AAW51_1442).
(3) 5-Amino-6-(5'-phosphoribosylamino)uracil <=> 5-Amino-6-(5'-phospho-D-ribitylamino)uracil. 5-Amino-6-(5'-phospho-D-ribitylamino)uracil + NADP+ <=> 5-Amino-6-(5'-phosphoribosylamino)uracil + NADPH + H+ (R03458, EC 1.1.1.193). Catalysed by diaminohydroxyphosphoribosylaminopyrimidine deaminase / 5-amino-6-(5-phosphoribosylamino)uracil reductase: ribD.
(4) 5-Amino-6-(5'-phospho-D-ribitylamino)uracil <=> 5-Amino-6-(1-D-ribitylamino)uracil. 5-Amino-6-(5'-phospho-D-ribitylamino)uracil + H2O <=> 5-Amino-6-(1-D-ribitylamino)uracil + Orthophosphate (R07280, EC 3.1.3.104). Catalysed by FMN hydrolase / 5-amino-6-(5-phospho-D-ribitylamino)uracil phosphatase: AAW51_1938.
(5) New starting compound: D-Ribulose 5-phosphate <=> L-3,4-Dihydroxybutan-2-one 4-phosphate. D-Ribulose 5-phosphate <=> L-3,4-Dihydroxybutan-2-one 4-phosphate + Formate (R07281, EC 4.1.99.12). Catalysed by 3,4-dihydroxy 2-butanone 4-phosphate synthase: ribB (AAW51_0072); 3,4-dihydroxy 2-butanone 4-phosphate synthase / GTP cyclohydrolase II: ribBA.
(6) 5-Amino-6-(1-D-ribitylamino)uracil + L-3,4-Dihydroxybutan-2-one 4-phosphate <=> 6,7-Dimethyl-8-(D-ribityl)lumazine. 5-Amino-6-(1-D-ribitylamino)uracil + L-3,4-Dihydroxybutan-2-one 4-phosphate <=> 6,7-Dimethyl-8-(D-ribityl)lumazine + 2 H2O + Orthophosphate (R04457, EC 2.5.1.78). Catalysed by 6,7-dimethyl-8-ribityllumazine synthase: ribH (AAW51_1439).
(7) 6,7-Dimethyl-8-(D-ribityl)lumazine <=> Riboflavin. 2 6,7-Dimethyl-8-(D-ribityl)lumazine <=> Riboflavin + 5-Amino-6-(1-D-ribitylamino)uracil (R00066, EC 2.5.1.9). Catalysed by riboflavin synthase: ribE (AAW51_1441).
(8) Riboflavin <=> FMN. ATP + Riboflavin <=> ADP + FMN (R00549, EC 2.7.1.26). Catalysed by riboflavin kinase / FMN adenylyltransferase: ribF (AAW51_3808).
(9) FMN <=> FAD. ATP + FMN <=> Diphosphate + FAD (R00161, EC 2.7.7.2). Catalysed by riboflavin kinase / FMN adenylyltransferase: ribF.

## Histidine biosynthesis, PRPP => histidine (module M00026, complete in this genome)
(1) 5-Phospho-alpha-D-ribose 1-diphosphate <=> 1-(5-Phospho-D-ribosyl)-ATP. 1-(5-Phospho-D-ribosyl)-ATP + Diphosphate <=> ATP + 5-Phospho-alpha-D-ribose 1-diphosphate (R01071, EC 2.4.2.17). Catalysed by ATP phosphoribosyltransferase: hisG (AAW51_4657); ATP phosphoribosyltransferase regulatory subunit: hisZ (AAW51_2299).
(2) 1-(5-Phospho-D-ribosyl)-ATP <=> Phosphoribosyl-AMP. 1-(5-Phospho-D-ribosyl)-ATP + H2O <=> Phosphoribosyl-AMP + Diphosphate (R04035, EC 3.6.1.31). Catalysed by phosphoribosyl-ATP pyrophosphohydrolase: hisE (AAW51_4649).
(3) Phosphoribosyl-AMP <=> 5-(5-Phospho-D-ribosylaminoformimino)-1-(5-phosphoribosyl)-imidazole-4-carboxamide. Phosphoribosyl-AMP + H2O <=> 5-(5-Phospho-D-ribosylaminoformimino)-1-(5-phosphoribosyl)-imidazole-4-carboxamide (R04037, EC 3.5.4.19). Catalysed by phosphoribosyl-AMP cyclohydrolase: hisI (AAW51_4650).
(4) 5-(5-Phospho-D-ribosylaminoformimino)-1-(5-phosphoribosyl)-imidazole-4-carboxamide <=> N-(5'-Phospho-D-1'-ribulosylformimino)-5-amino-1-(5''-phospho-D-ribosyl)-4-imidazolecarboxamide (R04640, EC 5.3.1.16). Catalysed by phosphoribosylformimino-5-aminoimidazole carboxamide ribotide isomerase: hisA (AAW51_4652).
(5) N-(5'-Phospho-D-1'-ribulosylformimino)-5-amino-1-(5''-phospho-D-ribosyl)-4-imidazolecarboxamide <=> D-erythro-1-(Imidazol-4-yl)glycerol 3-phosphate. N-(5'-Phospho-D-1'-ribulosylformimino)-5-amino-1-(5''-phospho-D-ribosyl)-4-imidazolecarboxamide + L-Glutamine <=> D-erythro-1-(Imidazol-4-yl)glycerol 3-phosphate + 1-(5'-Phosphoribosyl)-5-amino-4-imidazolecarboxamide + L-Glutamate (R04558, EC 4.3.2.10). Catalysed by imidazole glycerol-phosphate synthase subunit HisF: hisF (AAW51_4651); imidazole glycerol-phosphate synthase subunit HisH: hisH (AAW51_4653).
(6) D-erythro-1-(Imidazol-4-yl)glycerol 3-phosphate <=> 3-(Imidazol-4-yl)-2-oxopropyl phosphate. D-erythro-1-(Imidazol-4-yl)glycerol 3-phosphate <=> 3-(Imidazol-4-yl)-2-oxopropyl phosphate + H2O (R03457, EC 4.2.1.19). Catalysed by imidazoleglycerol-phosphate dehydratase: hisB (AAW51_4654).
(7) 3-(Imidazol-4-yl)-2-oxopropyl phosphate <=> L-Histidinol phosphate. L-Histidinol phosphate + 2-Oxoglutarate <=> 3-(Imidazol-4-yl)-2-oxopropyl phosphate + L-Glutamate (R03243, EC 2.6.1.9). Catalysed by histidinol-phosphate aminotransferase: hisC (AAW51_4655).
(8) L-Histidinol phosphate <=> L-Histidinol. Reaction R03013. No gene is listed for this step.
(9) L-Histidinol <=> L-Histidinal. L-Histidinol + NAD+ <=> L-Histidinal + NADH + H+ (R03012, EC 1.1.1.23). Catalysed by histidinol dehydrogenase: hisD (AAW51_4656).
(10) L-Histidinal <=> L-Histidine. L-Histidinal + H2O + NAD+ <=> L-Histidine + NADH + H+ (R01163, EC 1.1.1.23). Catalysed by histidinol dehydrogenase: hisD.

## Ubiquinone biosynthesis, O2-independent, prokaryotes, chorismate (+ polyprenyl-PP) => ubiquinol (module M00989, complete in this genome)
(1) Chorismate <=> 4-Hydroxybenzoate. 4-Hydroxybenzoate + Pyruvate <=> Chorismate (R01302, EC 4.1.3.40). Catalysed by chorismate lyase: AAW51_2908; chorismate lyase / 3-hydroxybenzoate synthase: AAW51_3791.
(2) 4-Hydroxybenzoate + all-trans-Polyprenyl diphosphate <=> 4-Hydroxy-3-polyprenylbenzoate. all-trans-Polyprenyl diphosphate + 4-Hydroxybenzoate <=> 4-Hydroxy-3-polyprenylbenzoate + Diphosphate (R05000, EC 2.5.1.39). Catalysed by 4-hydroxybenzoate polyprenyltransferase: ubiA (AAW51_5416).
(3) 4-Hydroxy-3-polyprenylbenzoate <=> 2-Polyprenylphenol. 2-Polyprenylphenol + CO2 <=> 4-Hydroxy-3-polyprenylbenzoate (R04985, EC 4.1.1.98). Catalysed by 4-hydroxy-3-polyprenylbenzoate decarboxylase: ubiD (AAW51_1453); flavin prenyltransferase: ubiX (AAW51_4600).
(4) 2-Polyprenylphenol <=> 2-Polyprenyl-6-hydroxyphenol. 2-Polyprenylphenol + Prephenate + Acceptor <=> 2-Polyprenyl-6-hydroxyphenol + Phenylpyruvate + CO2 + Reduced acceptor (R13439, EC 1.97.1.15). Catalysed by 2-(all-trans-polyprenyl)phenol 6-hydroxylase (prephenate) UbiU: AAW51_4376; 2-(all-trans-polyprenyl)phenol 6-hydroxylase (prephenate) UbiV: AAW51_4375.
(5) 2-Polyprenyl-6-hydroxyphenol <=> 2-Polyprenyl-6-methoxyphenol. 2-Polyprenyl-6-hydroxyphenol + S-Adenosyl-L-methionine <=> 2-Polyprenyl-6-methoxyphenol + S-Adenosyl-L-homocysteine (R08769, EC 2.1.1.222). Catalysed by 2-polyprenyl-6-hydroxyphenyl methylase / 3-demethylubiquinone-9 3-methyltransferase: ubiG (AAW51_3724).
(6) 2-Polyprenyl-6-methoxyphenol <=> 2-Methoxy-6-all-trans-polyprenyl-1,4-benzoquinol. 2-Polyprenyl-6-methoxyphenol + Prephenate + Acceptor <=> 2-Methoxy-6-all-trans-polyprenyl-1,4-benzoquinol + Phenylpyruvate + CO2 + Reduced acceptor (R13440, EC 1.97.1.15). Catalysed by 2-(all-trans-polyprenyl)phenol 6-hydroxylase (prephenate) UbiU: AAW51_4376; 2-(all-trans-polyprenyl)phenol 6-hydroxylase (prephenate) UbiV: AAW51_4375.
(7) 2-Methoxy-6-all-trans-polyprenyl-1,4-benzoquinol <=> 5-Methoxy-2-methyl-3-(all-trans-polyprenyl)benzene-1,4-diol. S-Adenosyl-L-methionine + 2-Methoxy-6-all-trans-polyprenyl-1,4-benzoquinol <=> S-Adenosyl-L-homocysteine + 5-Methoxy-2-methyl-3-(all-trans-polyprenyl)benzene-1,4-diol (R09737, EC 2.1.1.201). Catalysed by demethylmenaquinone methyltransferase / 2-methoxy-6-polyprenyl-1,4-benzoquinol methylase: ubiE (AAW51_1213), ubiE (AAW51_3772).
(8) 5-Methoxy-2-methyl-3-(all-trans-polyprenyl)benzene-1,4-diol <=> 3-Demethylubiquinol. 5-Methoxy-2-methyl-3-(all-trans-polyprenyl)benzene-1,4-diol + Prephenate + Acceptor <=> 3-Demethylubiquinol + Phenylpyruvate + CO2 + Reduced acceptor (R13441, EC 1.97.1.15). Catalysed by 2-(all-trans-polyprenyl)phenol 6-hydroxylase (prephenate) UbiU: AAW51_4376; 2-(all-trans-polyprenyl)phenol 6-hydroxylase (prephenate) UbiV: AAW51_4375.
(9) 3-Demethylubiquinol <=> Ubiquinol. S-Adenosyl-L-methionine + 3-Demethylubiquinol <=> S-Adenosyl-L-homocysteine + Ubiquinol (R12657, EC 2.1.1.64). Catalysed by 2-polyprenyl-6-hydroxyphenyl methylase / 3-demethylubiquinone-9 3-methyltransferase: ubiG.

## Shikimate pathway, phosphoenolpyruvate + erythrose-4P => chorismate (module M00022, complete in this genome)
(1) Phosphoenolpyruvate + D-Erythrose 4-phosphate <=> 2-Dehydro-3-deoxy-D-arabino-heptonate 7-phosphate. Phosphoenolpyruvate + D-Erythrose 4-phosphate + H2O <=> 2-Dehydro-3-deoxy-D-arabino-heptonate 7-phosphate + Orthophosphate (R01826, EC 2.5.1.54). Catalysed by 3-deoxy-7-phosphoheptulonate synthase: AAW51_0623, AAW51_5535.
(2) 2-Dehydro-3-deoxy-D-arabino-heptonate 7-phosphate <=> 3-Dehydroquinate. 2-Dehydro-3-deoxy-D-arabino-heptonate 7-phosphate <=> 3-Dehydroquinate + Orthophosphate (R03083, EC 4.2.3.4). Catalysed by 3-dehydroquinate synthase: aroB (AAW51_0961).
(3) 3-Dehydroquinate <=> 3-Dehydroshikimate. 3-Dehydroquinate <=> 3-Dehydroshikimate + H2O (R03084, EC 4.2.1.10). Catalysed by 3-dehydroquinate dehydratase II: aroQ (AAW51_1060).
(4) 3-Dehydroshikimate <=> Shikimate. Shikimate + NADP+ <=> 3-Dehydroshikimate + NADPH + H+ (R02413, EC 1.1.1.25). Catalysed by shikimate dehydrogenase: aroE (AAW51_1064).
(5) Shikimate <=> Shikimate 3-phosphate. ATP + Shikimate <=> ADP + Shikimate 3-phosphate (R02412, EC 2.7.1.71). Catalysed by shikimate kinase: AAW51_0960.
(6) Shikimate 3-phosphate <=> 5-O-(1-Carboxyvinyl)-3-phosphoshikimate. Phosphoenolpyruvate + Shikimate 3-phosphate <=> Orthophosphate + 5-O-(1-Carboxyvinyl)-3-phosphoshikimate (R03460, EC 2.5.1.19). Catalysed by 3-phosphoshikimate 1-carboxyvinyltransferase: aroA (AAW51_3731).
(7) 5-O-(1-Carboxyvinyl)-3-phosphoshikimate <=> Chorismate. 5-O-(1-Carboxyvinyl)-3-phosphoshikimate <=> Chorismate + Orthophosphate (R01714, EC 4.2.3.5). Catalysed by chorismate synthase: aroC (AAW51_1760).

## Tryptophan biosynthesis, chorismate => tryptophan (module M00023, complete in this genome)
(1) Chorismate <=> Anthranilate. Chorismate + Ammonia <=> Anthranilate + Pyruvate + H2O (R00985, EC 4.1.3.27). Catalysed by anthranilate synthase component I: trpE (AAW51_4938); anthranilate synthase component II: trpG (AAW51_2734), AAW51_3386, trpG (AAW51_4937). Alternatively: Chorismate + L-Glutamine <=> Anthranilate + Pyruvate + L-Glutamate (R00986, EC 4.1.3.27). Catalysed by anthranilate synthase component I: trpE; anthranilate synthase component II: trpG, AAW51_3386.
(2) Anthranilate <=> N-(5-Phospho-D-ribosyl)anthranilate. N-(5-Phospho-D-ribosyl)anthranilate + Diphosphate <=> Anthranilate + 5-Phospho-alpha-D-ribose 1-diphosphate (R01073, EC 2.4.2.18). Catalysed by anthranilate phosphoribosyltransferase: trpD (AAW51_4936).
(3) N-(5-Phospho-D-ribosyl)anthranilate <=> 1-(2-Carboxyphenylamino)-1-deoxy-D-ribulose 5-phosphate (R03509, EC 5.3.1.24). Catalysed by phosphoribosylanthranilate isomerase: trpF (AAW51_1590).
(4) 1-(2-Carboxyphenylamino)-1-deoxy-D-ribulose 5-phosphate <=> Indoleglycerol phosphate. 1-(2-Carboxyphenylamino)-1-deoxy-D-ribulose 5-phosphate <=> Indoleglycerol phosphate + CO2 + H2O (R03508, EC 4.1.1.48). Catalysed by indole-3-glycerol phosphate synthase: trpC (AAW51_4935).
(5) Indoleglycerol phosphate <=> L-Tryptophan. L-Serine + Indoleglycerol phosphate <=> L-Tryptophan + D-Glyceraldehyde 3-phosphate + H2O (R02722, EC 4.2.1.20). Catalysed by tryptophan synthase alpha chain: trpA (AAW51_1592); tryptophan synthase beta chain: trpB (AAW51_1591).

## Glyoxylate cycle (module M00012, complete in this genome)
(1) Acetyl-CoA + Oxaloacetate <=> Citrate. Citrate + CoA <=> Acetyl-CoA + H2O + Oxaloacetate (R00351, EC 2.3.3.1, 2.3.3.5). Catalysed by citrate synthase: AAW51_1583; 2-methylcitrate synthase: prpC (AAW51_3456).
(2) Citrate <=> cis-Aconitate. Citrate <=> cis-Aconitate + H2O (R01325, EC 4.2.1.3). Catalysed by aconitate hydratase 2 / 2-methylisocitrate dehydratase: acnB (AAW51_1573); aconitate hydratase A / 2-methylisocitrate dehydratase: AAW51_1570.
(3) cis-Aconitate <=> Isocitrate. Isocitrate <=> cis-Aconitate + H2O (R01900, EC 4.2.1.3). Catalysed by aconitate hydratase 2 / 2-methylisocitrate dehydratase: acnB; aconitate hydratase A / 2-methylisocitrate dehydratase: AAW51_1570.
(4) Isocitrate <=> Glyoxylate. Isocitrate <=> Succinate + Glyoxylate (R00479, EC 4.1.3.1). Catalysed by isocitrate/methylisocitrate lyase: AAW51_2980.
(5) Acetyl-CoA + Glyoxylate <=> (S)-Malate. (S)-Malate + CoA <=> Acetyl-CoA + H2O + Glyoxylate (R00472, EC 2.3.3.9). Catalysed by malate synthase: AAW51_0225.
(6) (S)-Malate <=> Oxaloacetate. (S)-Malate + NAD+ <=> Oxaloacetate + NADH + H+ (R00342, EC 1.1.1.37). Catalysed by malate dehydrogenase: mdh (AAW51_1576).

## Threonine biosynthesis, aspartate => homoserine => threonine (module M00018, complete in this genome)
(1) L-Aspartate <=> 4-Phospho-L-aspartate. ATP + L-Aspartate <=> ADP + 4-Phospho-L-aspartate (R00480, EC 2.7.2.4). Catalysed by aspartate kinase: lysC (AAW51_1981).
(2) 4-Phospho-L-aspartate <=> L-Aspartate 4-semialdehyde. L-Aspartate 4-semialdehyde + Orthophosphate + NADP+ <=> 4-Phospho-L-aspartate + NADPH + H+ (R02291, EC 1.2.1.11). Catalysed by aspartate-semialdehyde dehydrogenase: asd (AAW51_1587).
(3) L-Aspartate 4-semialdehyde <=> L-Homoserine. L-Homoserine + NAD+ <=> L-Aspartate 4-semialdehyde + NADH + H+ (R01773, EC 1.1.1.3). Catalysed by homoserine dehydrogenase: AAW51_2360. Alternatively: L-Homoserine + NADP+ <=> L-Aspartate 4-semialdehyde + NADPH + H+ (R01775, EC 1.1.1.3). Catalysed by homoserine dehydrogenase: AAW51_2360.
(4) L-Homoserine <=> O-Phospho-L-homoserine. ATP + L-Homoserine <=> ADP + O-Phospho-L-homoserine (R01771, EC 2.7.1.39). Catalysed by homoserine kinase type II: thrB2 (AAW51_3853).
(5) O-Phospho-L-homoserine <=> L-Threonine. O-Phospho-L-homoserine + H2O <=> L-Threonine + Orthophosphate (R01466, EC 4.2.3.1). Catalysed by threonine synthase: thrC (AAW51_2361).

## Trehalose biosynthesis, D-glucose-1P => trehalose (module M00565, complete in this genome)
(1) D-Glucose 1-phosphate <=> ADP-glucose. ATP + D-Glucose 1-phosphate <=> Diphosphate + ADP-glucose (R00948, EC 2.7.7.27). Catalysed by glucose-1-phosphate adenylyltransferase: glgC (AAW51_2829).
(2) ADP-glucose <=> Amylose. ADP-glucose + Amylose <=> ADP + Amylose (R02421, EC 2.4.1.21). Catalysed by starch synthase: AAW51_2833.
(3) Amylose <=> Starch (R02110, EC 2.4.1.18). Catalysed by 1,4-alpha-glucan branching enzyme: glgB (AAW51_0803).
(4) Starch <=> Maltodextrin. Starch + n H2O <=> (n+1) Maltodextrin (R11261, EC 3.2.1.68). Catalysed by isoamylase: treX (AAW51_0799), treX (AAW51_2830), treX (AAW51_3692).
(5) Maltodextrin <=> 1-alpha-D-[(1->4)-alpha-D-Glucosyl](n-1)-alpha-D-glucopyranoside (R01824, EC 5.4.99.15). Catalysed by (1->4)-alpha-D-glucan 1-alpha-D-glucosylmutase: malQ (AAW51_2832).
(6) 1-alpha-D-[(1->4)-alpha-D-Glucosyl](n-1)-alpha-D-glucopyranoside <=> alpha,alpha-Trehalose. 1-alpha-D-[(1->4)-alpha-D-Glucosyl](n-1)-alpha-D-glucopyranoside + H2O <=> alpha,alpha-Trehalose + Maltodextrin (R11256, EC 3.2.1.141). Catalysed by maltooligosyltrehalose trehalohydrolase: AAW51_2831.

## Pantothenate biosynthesis, valine/L-aspartate => pantothenate (module M00119, complete in this genome)
(1) L-Valine <=> 3-Methyl-2-oxobutanoic acid. Reaction R01214 (AAW51_5331, AAW51_5363), as in step 5 of module M00019.
(2) 3-Methyl-2-oxobutanoic acid <=> 2-Dehydropantoate. 5,10-Methylenetetrahydrofolate + 3-Methyl-2-oxobutanoic acid + H2O <=> Tetrahydrofolate + 2-Dehydropantoate (R01226, EC 2.1.2.11). Catalysed by 3-methyl-2-oxobutanoate hydroxymethyltransferase: panB (AAW51_1322).
(3) 2-Dehydropantoate <=> (R)-Pantoate. (R)-Pantoate + NADP+ <=> 2-Dehydropantoate + NADPH + H+ (R02472, EC 1.1.1.169). Catalysed by 2-dehydropantoate 2-reductase: panE (AAW51_0843), panE (AAW51_1016), panE (AAW51_5145).
(4) New starting compound: L-Aspartate <=> beta-Alanine. L-Aspartate <=> beta-Alanine + CO2 (R00489, EC 4.1.1.11). Catalysed by aspartate 1-decarboxylase: panD (AAW51_0191).
(5) (R)-Pantoate + beta-Alanine <=> Pantothenate. ATP + (R)-Pantoate + beta-Alanine <=> AMP + Diphosphate + Pantothenate (R02473, EC 6.3.2.1). Catalysed by pantoate--beta-alanine ligase: panC (AAW51_1321).

## Leucine biosynthesis, 2-oxoisovalerate => 2-oxoisocaproate (module M00432, complete in this genome)
(1) 3-Methyl-2-oxobutanoic acid + Acetyl-CoA <=> alpha-Isopropylmalate. alpha-Isopropylmalate + CoA <=> Acetyl-CoA + 3-Methyl-2-oxobutanoic acid + H2O (R01213, EC 2.3.3.13). Catalysed by 2-isopropylmalate synthase: leuA (AAW51_1807), leuA (AAW51_4994).
(2) alpha-Isopropylmalate <=> (2R,3S)-3-Isopropylmalate. alpha-Isopropylmalate <=> 2-Isopropylmaleate + H2O (R03968, EC 4.2.1.33). Catalysed by 3-isopropylmalate/(R)-2-methylmalate dehydratase large subunit: leuC (AAW51_1584); 3-isopropylmalate/(R)-2-methylmalate dehydratase small subunit: leuD (AAW51_1585). Then: (2R,3S)-3-Isopropylmalate <=> 2-Isopropylmaleate + H2O (R04001, EC 4.2.1.33). Catalysed by 3-isopropylmalate/(R)-2-methylmalate dehydratase large subunit: leuC; 3-isopropylmalate/(R)-2-methylmalate dehydratase small subunit: leuD.
(3) (2R,3S)-3-Isopropylmalate => 4-Methyl-2-oxopentanoate. (2R,3S)-3-Isopropylmalate + NAD+ <=> (2S)-2-Isopropyl-3-oxosuccinate + NADH + H+ (R04426, EC 1.1.1.85). Catalysed by 3-isopropylmalate dehydrogenase: leuB (AAW51_1586). Then: 4-Methyl-2-oxopentanoate + CO2 <=> (2S)-2-Isopropyl-3-oxosuccinate (R01652). Non-enzymatic.

## dTDP-L-Rha biosynthesis, Glc-1P => dTDP-L-Rha (module M00793, complete in this genome)
(1) D-Glucose 1-phosphate <=> dTDP-glucose. dTTP + D-Glucose 1-phosphate <=> Diphosphate + dTDP-glucose (R02328, EC 2.7.7.24). Catalysed by glucose-1-phosphate thymidylyltransferase: AAW51_0143.
(2) dTDP-glucose <=> dTDP-4-oxo-6-deoxy-D-glucose. dTDP-glucose <=> dTDP-4-oxo-6-deoxy-D-glucose + H2O (R06513, EC 4.2.1.46). Catalysed by dTDP-glucose 4,6-dehydratase: AAW51_0141.
(3) dTDP-4-oxo-6-deoxy-D-glucose <=> dTDP-4-dehydro-beta-L-rhamnose (R06514, EC 5.1.3.13). Catalysed by dTDP-4-dehydrorhamnose 3,5-epimerase: rfbC (AAW51_0144), rfbC (AAW51_4309).
(4) dTDP-4-dehydro-beta-L-rhamnose <=> dTDP-L-rhamnose. dTDP-L-rhamnose + NADP+ <=> dTDP-4-dehydro-beta-L-rhamnose + NADPH + H+ (R02777, EC 1.1.1.133). Catalysed by dTDP-4-dehydrorhamnose reductase: rfbD (AAW51_0142).

## Phenylalanine biosynthesis, chorismate => phenylpyruvate => phenylalanine (module M00024, complete in this genome)
(1) Chorismate <=> Prephenate (R01715, EC 5.4.99.5). Catalysed by chorismate mutase / prephenate dehydratase: pheA (AAW51_3729).
(2) Prephenate <=> Phenylpyruvate. Prephenate <=> Phenylpyruvate + H2O + CO2 (R01373, EC 4.2.1.51). Catalysed by chorismate mutase / prephenate dehydratase: pheA.
(3) Phenylpyruvate <=> L-Phenylalanine. L-Phenylalanine + 2-Oxoglutarate <=> Phenylpyruvate + L-Glutamate (R00694, EC 2.6.1.57, 2.6.1.9). Catalysed by histidinol-phosphate aminotransferase: hisC; aromatic-amino-acid transaminase: tyrB (AAW51_3237), tyrB (AAW51_5345).

## Cysteine biosynthesis, serine => cysteine (module M00021, complete in this genome)
(1) L-Serine <=> O-Acetyl-L-serine. L-Serine + Acetyl-CoA <=> O-Acetyl-L-serine + CoA (R00586, EC 2.3.1.30). Catalysed by serine O-acetyltransferase: cysE (AAW51_3206), cysE (AAW51_3273), AAW51_4226.
(2) O-Acetyl-L-serine + Hydrogen sulfide <=> L-Cysteine. O-Acetyl-L-serine + Hydrogen sulfide <=> L-Cysteine + Acetate (R00897, EC 2.5.1.47). Catalysed by cysteine synthase: cysK (AAW51_1782), cysK (AAW51_2782).

## Ubiquinone biosynthesis, prokaryotes, chorismate (+ polyprenyl-PP) => ubiquinol (module M00117, partly present)
(1) Chorismate <=> 4-Hydroxybenzoate. Reaction R01302 (AAW51_2908, AAW51_3791), as in step 1 of module M00989.
(2) 4-Hydroxybenzoate + all-trans-Polyprenyl diphosphate <=> 4-Hydroxy-3-polyprenylbenzoate. Reaction R05000 (ubiA), as in step 2 of module M00989.
(3) 4-Hydroxy-3-polyprenylbenzoate <=> 2-Polyprenylphenol. Reaction R04985 (ubiD, ubiX), as in step 3 of module M00989.
(4) 2-Polyprenylphenol <=> 2-Polyprenyl-6-hydroxyphenol. Reaction R08768. No gene is listed for this step.
(5) 2-Polyprenyl-6-hydroxyphenol <=> 2-Polyprenyl-6-methoxyphenol. Reaction R08769 (ubiG), as in step 5 of module M00989.
(6) 2-Polyprenyl-6-methoxyphenol <=> 2-Methoxy-6-all-trans-polyprenyl-1,4-benzoquinol. 2-Polyprenyl-6-methoxyphenol + Oxygen <=> 2-Methoxy-6-all-trans-polyprenyl-1,4-benzoquinol + H2O (R12658, EC 1.14.13.-). Catalysed by 2-octaprenyl-6-methoxyphenol hydroxylase: ubiH (AAW51_0324).
(7) 2-Methoxy-6-all-trans-polyprenyl-1,4-benzoquinol <=> 5-Methoxy-2-methyl-3-(all-trans-polyprenyl)benzene-1,4-diol. Reaction R09737 (ubiE), as in step 7 of module M00989.
(8) 5-Methoxy-2-methyl-3-(all-trans-polyprenyl)benzene-1,4-diol <=> 3-Demethylubiquinol. 5-Methoxy-2-methyl-3-(all-trans-polyprenyl)benzene-1,4-diol + Reduced acceptor + Oxygen <=> 3-Demethylubiquinol + Acceptor + H2O (R12067, EC 1.14.99.60). Catalysed by 3-demethoxyubiquinol 3-hydroxylase: AAW51_4780.
(9) 3-Demethylubiquinol <=> Ubiquinol. Reaction R12657 (ubiG), as in step 9 of module M00989.
